Cardiolipin Biosynthesis CL(i-14:0/a-13:0/i-24:0/i-14:0)[rac] (SMP0542999)

Organism: Bos taurus
Category: Metabolite Pathway / Metabolic
Propagated by homology from SMP0359115

Description:
Cardiolipin (CL) is an important component of the inner mitochondrial membrane where it constitutes about 20% of the total lipid composition. It is essential for the optimal function of numerous enzymes that are involved in mitochondrial energy metabolism (Wikipedia). Cardiolipin biosynthesis occurs mainly in the mitochondria, but there also exists an alternative synthesis route for CDP-diacylglycerol that takes place in the endoplasmic reticulum. This second route may supplement this pathway. All membrane-localized enzymes are coloured dark green in the image. First, dihydroxyacetone phosphate (or glycerone phosphate) from glycolysis is used by the cytosolic enzyme glycerol-3-phosphate dehydrogenase [NAD(+)] to synthesize sn-glycerol 3-phosphate. Second, the mitochondrial outer membrane enzyme glycerol-3-phosphate acyltransferase esterifies an acyl-group to the sn-1 position of sn-glycerol 3-phosphate to form 1-acyl-sn-glycerol 3-phosphate (lysophosphatidic acid or LPA). Third, the enzyme 1-acyl-sn-glycerol-3-phosphate acyltransferase converts LPA into phosphatidic acid (PA or 1,2-diacyl-sn-glycerol 3-phosphate) by esterifying an acyl-group to the sn-2 position of the glycerol backbone. PA is then transferred to the inner mitochondrial membrane to continue cardiolipin synthesis. Fourth, magnesium-dependent phosphatidate cytidylyltransferase catalyzes the conversion of PA into CDP-diacylglycerol. Fifth, CDP-diacylglycerol--glycerol-3-phosphate 3-phosphatidyltransferase synthesizes phosphatidylglycerophosphate (PGP). Sixth, phosphatidylglycerophosphatase and protein-tyrosine phosphatase dephosphorylates PGP to form phosphatidylglycerol (PG). Last, cardiolipin synthase catalyzes the synthesis of cardiolipin by transferring a phosphatidyl group from a second CDP-diacylglycerol to PG. It requires a divalent metal cation cofactor.

Proteins:
Glycerol-3-phosphate dehydrogenase [NAD(+)], cytoplasmic (GPD1, Q5EA88); Glycerol-3-phosphate dehydrogenase [NAD(+)], cytoplasmic (GPD1, Q2HJE6); Phosphatidate cytidylyltransferase 2 (CDS2, A0JNC1); CDP-diacylglycerol--glycerol-3-phosphate 3-phosphatidyltransferase, mitochondrial (PGS1, Q2KJ28); Glycerol-3-phosphate acyltransferase; 1-Acyl-sn-glycerol-3-phosphate acyltransferase epsilon; Phosphatidylglycerophosphatase and protein-tyrosine phosphatase 1; Cardiolipin synthase

Genes in the diagram:
GPAM, AGPAT4, PTPMT1, CRLS1

Metabolites:
Anteisotridecanoyl-CoA; CDP-DG(i-14:0/a-13:0); CDP-DG(i-24:0/i-14:0); Coenzyme A; Cytidine monophosphate; Cytidine triphosphate; Dihydroxyacetone phosphate; Glycerol 3-phosphate; Hydrogen Ion; Isotetradecanoyl-CoA; LysoPA(i-14:0/0:0); NAD; NADH; PA(i-14:0/a-13:0); PG(16:0/16:0); PGP(i-14:0/a-13:0); Phosphate; Pyrophosphate; Water

Reactions among these elements:
1. Dihydroxyacetone phosphate + NADH => Glycerol 3-phosphate + NAD; enzyme: Glycerol-3-phosphate dehydrogenase [NAD(+)], cytoplasmic (GPD1)
2. Isotetradecanoyl-CoA + Glycerol 3-phosphate => Coenzyme A + LysoPA(i-14:0/0:0); enzyme: Glycerol-3-phosphate acyltransferase
3. LysoPA(i-14:0/0:0) + Anteisotridecanoyl-CoA => PA(i-14:0/a-13:0) + Coenzyme A; enzyme: 1-Acyl-sn-glycerol-3-phosphate acyltransferase epsilon
4. Cytidine triphosphate + PA(i-14:0/a-13:0) => Pyrophosphate + CDP-DG(i-14:0/a-13:0); enzyme: Phosphatidate cytidylyltransferase 2
5. CDP-DG(i-14:0/a-13:0) + Glycerol 3-phosphate => PGP(i-14:0/a-13:0) + Cytidine monophosphate; enzyme: CDP-diacylglycerol--glycerol-3-phosphate 3-phosphatidyltransferase, mitochondrial

References:
PMID 16305752, PMID 16276094, PMID 19393038